One subsystem of PR_SR_Cellulose (itsamit/BovineGut), a genome-scale metabolic model of an organism or community that the file does not name: 13 reactions and 8 genes.
The model file names no subsystems; reactions are grouped by the subsystem or pathway that their identifiers have in BiGG, VMH, KEGG or MetaCyc, so a group may be only a fragment of its pathway.

- L-Isoleucine + 2-Oxoglutarate ⇌ 3MOP + L-Glutamate in the c0sr. L-Isoleucine:2-oxoglutarate aminotransferase (EC 2.6.1.42), encoded by fig|6666666.1104745.peg.2542.
- L-Valine + 2-Oxoglutarate ⇌ L-Glutamate + 3-Methyl-2-oxobutanoate in the c0sr. L-Valine:2-oxoglutarate aminotransferase (EC 2.6.1.42, 2.6.1.6), encoded by fig|6666666.1104745.peg.2542.
- 2-Oxoglutarate + L-Leucine ⇌ L-Glutamate + 4MOP in the c0sr. L-Leucine:2-oxoglutarate aminotransferase (EC 2.6.1.42, 2.6.1.6, 2.6.1.67), encoded by fig|6666666.1104745.peg.2542.
- Methacrylyl-CoA + H2O ⇌ (S)-3-Hydroxyisobutyryl-CoA in the c0sr. (S)-3-Hydroxyisobutyryl-CoA hydro-lyase (EC 4.2.1.17), encoded by fig|6666666.1104745.peg.365.
- 2-methyl-3-hydroxy-butyryl-CoA ⇌ Tiglyl-CoA + H2O in the c0sr. (2S,3S)-3-Hydroxy-2-methylbutanoyl-CoA hydro-liase (EC 4.2.1.17), encoded by fig|6666666.1104745.peg.365.
- L-methylmalonyl-CoA ⇌ D-methylmalonyl-CoA in the c0sr. Methylmalonyl CoA epimerase (EC 5.1.99.1), encoded by fig|6666666.1104745.peg.564.
- L-methylmalonyl-CoA ⇌ Succinyl-CoA in the c0sr. Methylmalonyl CoA CoA carbonylmutase (EC 5.4.99.2), encoded by fig|6666666.1104745.peg.567.
- L-Isoleucine + 2-Oxoglutarate ⇌ 3MOP + L-Glutamate in the c0pr. L-Isoleucine:2-oxoglutarate aminotransferase (EC 2.6.1.42), encoded by fig|6666666.670881.peg.166.
- L-Valine + 2-Oxoglutarate ⇌ L-Glutamate + 3-Methyl-2-oxobutanoate in the c0pr. L-Valine:2-oxoglutarate aminotransferase (EC 2.6.1.42, 2.6.1.6), encoded by fig|6666666.670881.peg.166.
- 2-Oxoglutarate + L-Leucine ⇌ L-Glutamate + 4MOP in the c0pr. L-Leucine:2-oxoglutarate aminotransferase (EC 2.6.1.42, 2.6.1.6, 2.6.1.67), encoded by fig|6666666.670881.peg.166.
- L-methylmalonyl-CoA ⇌ D-methylmalonyl-CoA in the c0pr. Methylmalonyl CoA epimerase (EC 5.1.99.1), encoded by fig|6666666.670881.peg.1298.
- L-Leucine ⇌ L-beta-Leucine in the c0pr. (2S)-alpha-Leucine 2,3-aminomutase (EC 5.4.3.7), encoded by fig|6666666.670881.peg.1776.
- L-methylmalonyl-CoA → Succinyl-CoA in the c0pr. (R)-Methylmalonyl-CoA CoA-carbonylmutase (EC 5.4.99.2), encoded by fig|6666666.618173.peg.1728. Closed in the default model.

Subsystem: Valine, leucine and isoleucine degradation